Glyoxylate and dicarboxylate metabolism in Erysipelotrichaceae nov ERR1022369
Subsystem of AGORA2 Erysipelotrichaceae nov ERR1022369, a genome-scale metabolic model of Erysipelotrichaceae nov ERR1022369, version 2.01. It holds 5 reactions and 4 genes.

1. Glyoxylate Oxidase (GLXO1)
   glyoxylate + H2O + NAD+ → 2 H+ + NADH + oxalate(2-)  (cytosol)
   Genes: ERR1022369.contigs.RAST.CDS.3430
   MetaNetX MNXR100304

2. hydroxypyruvate isomerase (HPYRI), EC 5.3.1.22
   3-hydroxypyruvate ⇌ 2-Hydroxy-3-oxopropanoate  (cytosol)
   Genes: ERR1022369.contigs.RAST.CDS.92
   MetaNetX MNXR3014

3. tartronate semialdehyde reductase irreversible (TRSAR)
   2-Hydroxy-3-oxopropanoate + H+ + NADH → D-glycerate + NAD+  (cytosol)
   Genes: ERR1022369.contigs.RAST.CDS.2948

4. tartronate semialdehyde reductase, NADP (TRSARry), EC 1.1.1.60
   2-Hydroxy-3-oxopropanoate + H+ + NADPH ⇌ D-glycerate + NADP+  (cytosol)
   Genes: ERR1022369.contigs.RAST.CDS.2948
   MetaNetX MNXR6034

5. Phosphoglycolate Phosphatase (PGLYCP), EC 3.1.3.18
   2-phosphonatoglycolate(3-) + H2O → glycolate + phosphate  (cytosol)
   Genes: ERR1022369.contigs.RAST.CDS.2499
   MetaNetX MNXR4193

Genes: ERR1022369.contigs.RAST.CDS.3430, ERR1022369.contigs.RAST.CDS.92, ERR1022369.contigs.RAST.CDS.2499, ERR1022369.contigs.RAST.CDS.2948